bin28_SPAdes_re-assembly_contigs.fa_assembly.RAST.mdl (vicru93/Community-scale-metabolic-modelling-in-AD): Alanine, aspartate and glutamate metabolism
Organism: an organism or community that the file does not name
17 reactions and 26 genes.
The model file names no subsystems; reactions are grouped by the subsystem or pathway that their identifiers have in BiGG, VMH, KEGG or MetaCyc, so a group may be only a fragment of its pathway.

1. L-Aspartic acid:oxygen oxidoreductase (deaminating) (rxn00262_c0), EC 1.4.3.2, 1.4.3.16
   H2O + O2 + L-Aspartate => NH3 + H2O2 + Oxaloacetate  (cytosol)
   Genes: bin28_SPAdes_re-assembly_contigs.fa_assembly.RAST.CDS.643_mRNA and bin28_SPAdes_re-assembly_contigs.fa_assembly.RAST.CDS.643

2. L-Aspartate:2-oxoglutarate aminotransferase (rxn00260_c0), EC 2.6.1.1
   2-Oxoglutarate + L-Aspartate <=> L-Glutamate + Oxaloacetate  (cytosol)
   Genes: bin28_SPAdes_re-assembly_contigs.fa_assembly.RAST.CDS.1960_mRNA and bin28_SPAdes_re-assembly_contigs.fa_assembly.RAST.CDS.1960 and bin28_SPAdes_re-assembly_contigs.fa_assembly.RAST.CDS.1728_mRNA and bin28_SPAdes_re-assembly_contigs.fa_assembly.RAST.CDS.1728

3. L-Alanine:2-oxoglutarate aminotransferase (rxn00191_c0), EC 2.6.1.2
   2-Oxoglutarate + L-Alanine <=> Pyruvate + L-Glutamate  (cytosol)
   Genes: bin28_SPAdes_re-assembly_contigs.fa_assembly.RAST.CDS.628 and bin28_SPAdes_re-assembly_contigs.fa_assembly.RAST.CDS.628_mRNA

4. L-glutamine:D-fructose-6-phosphate isomerase (deaminating) (rxn00555_c0), EC 2.6.1.16
   L-Glutamine + D-fructose-6-phosphate <=> L-Glutamate + D-Glucosamine phosphate  (cytosol)
   Genes: bin28_SPAdes_re-assembly_contigs.fa_assembly.RAST.CDS.922 and bin28_SPAdes_re-assembly_contigs.fa_assembly.RAST.CDS.922_mRNA

5. L-Glutamate:NAD+ oxidoreductase (deaminating) (rxn00182_c0), EC 1.4.1.4, 1.4.1.3, 1.4.1.2
   H2O + NAD + L-Glutamate <=> NADH + NH3 + 2-Oxoglutarate + H+  (cytosol)
   Genes: bin28_SPAdes_re-assembly_contigs.fa_assembly.RAST.CDS.732

6. L-Glutamate:NADP+ oxidoreductase (deaminating) (rxn00184_c0), EC 1.4.1.4, 1.4.1.3
   H2O + NADP + L-Glutamate <=> NADPH + NH3 + 2-Oxoglutarate + H+  (cytosol)
   Genes: bin28_SPAdes_re-assembly_contigs.fa_assembly.RAST.CDS.732 or (bin28_SPAdes_re-assembly_contigs.fa_assembly.RAST.CDS.635_mRNA and bin28_SPAdes_re-assembly_contigs.fa_assembly.RAST.CDS.635 and bin28_SPAdes_re-assembly_contigs.fa_assembly.RAST.CDS.1340_mRNA and bin28_SPAdes_re-assembly_contigs.fa_assembly.RAST.CDS.1340)

7. L-Glutamate:NADP+ oxidoreductase (transaminating) (rxn00085_c0), EC 1.4.1.13
   NADP + 2 L-Glutamate <=> NADPH + 2-Oxoglutarate + L-Glutamine + H+  (cytosol)
   Genes: bin28_SPAdes_re-assembly_contigs.fa_assembly.RAST.CDS.635_mRNA and bin28_SPAdes_re-assembly_contigs.fa_assembly.RAST.CDS.635 and bin28_SPAdes_re-assembly_contigs.fa_assembly.RAST.CDS.1340_mRNA and bin28_SPAdes_re-assembly_contigs.fa_assembly.RAST.CDS.1340

8. L-aspartate:L-glutamine amido-ligase (AMP-forming) (rxn00416_c0), EC 6.3.5.4
   H2O + ATP + L-Aspartate + L-Glutamine => PPi + AMP + L-Glutamate + 2 H+ + L-Asparagine  (cytosol)
   Genes: bin28_SPAdes_re-assembly_contigs.fa_assembly.RAST.CDS.2486 and bin28_SPAdes_re-assembly_contigs.fa_assembly.RAST.CDS.2486_mRNA

9. L-Glutamate:ammonia ligase (ADP-forming) (rxn00187_c0), EC 6.3.1.2
   ATP + NH3 + L-Glutamate => ADP + Phosphate + L-Glutamine + H+  (cytosol)
   Genes: bin28_SPAdes_re-assembly_contigs.fa_assembly.RAST.CDS.258_mRNA and bin28_SPAdes_re-assembly_contigs.fa_assembly.RAST.CDS.258

10. L-Glutamine amidohydrolase (rxn00189_c0), EC 3.5.1.2, 3.5.1.38, 6.3.5.4, 6.3.5.5
   H2O + L-Glutamine => NH3 + L-Glutamate  (cytosol)
   Genes: bin28_SPAdes_re-assembly_contigs.fa_assembly.RAST.CDS.2463

11. (S)-1-pyrroline-5-carboxylate:NADP+ oxidoreductase (rxn00504_c0), EC 1.5.1.12
   2 H2O + NADP + 1-Pyrroline-5-carboxylate <=> NADPH + L-Glutamate + H+  (cytosol)
   Genes: bin28_SPAdes_re-assembly_contigs.fa_assembly.RAST.CDS.1110

12. Succinate-semialdehyde:NAD+ oxidoreductase (rxn00508_c0), EC 1.2.1.24, 1.2.1.16
   H2O + NAD + 4-Oxobutanoate => NADH + Succinate + 2 H+  (cytosol)
   Genes: bin28_SPAdes_re-assembly_contigs.fa_assembly.RAST.CDS.771

13. Carbon-dioxide:ammonia ligase (ADP-forming,carbamate-phosphorylating) (rxn00113_c0), EC 6.3.4.16
   H2O + 2 ATP + CO2 + NH3 => 2 ADP + Phosphate + 3 H+ + Carbamoylphosphate  (cytosol)
   Genes: bin28_SPAdes_re-assembly_contigs.fa_assembly.RAST.CDS.1896 and bin28_SPAdes_re-assembly_contigs.fa_assembly.RAST.CDS.1896_mRNA

14. L-Aspartate ammonia-lyase (rxn00347_c0), EC 3.5.1.38, 4.3.1.1
   L-Aspartate <=> NH3 + Fumarate  (cytosol)
   Genes: bin28_SPAdes_re-assembly_contigs.fa_assembly.RAST.CDS.647_mRNA and bin28_SPAdes_re-assembly_contigs.fa_assembly.RAST.CDS.647

15. L-Alanine:glyoxylate aminotransferase (rxn00272_c0), EC 2.6.1.44
   L-Alanine + Glyoxalate => Pyruvate + Glycine  (cytosol)

16. L-Citrulline:L-aspartate ligase (AMP-forming) (rxn01434_c0), EC 6.3.4.5
   ATP + L-Aspartate + Citrulline => PPi + AMP + 2 H+ + L-Argininosuccinate  (cytosol)

17. 2-(Nomega-L-arginino)succinate arginine-lyase (fumarate-forming) (rxn00802_c0), EC 4.3.2.1
   L-Argininosuccinate => L-Arginine + Fumarate  (cytosol)